Organism: Saccharomyces cerevisiae S288C
Source: YMDB

Proteins
Probable 1-acyl-sn-glycerol-3-phosphate acyltransferase (SLC1, YDL052C, P33333); Glycerol-3-phosphate O-acyltransferase 1 (GPT1, YBL011W, P32784); Glycerol-3-phosphate O-acyltransferase 2 (GPT2, YKR067W, P36148); Lysophospholipid acyltransferase (ALE1, YOR175C, Q08548); CDP-diacylglycerol--glycerol-3-phosphate 3-phosphatidyltransferase (PGS1, YCL004W, P25578); Phosphatidate cytidylyltransferase (CDS1, YBR029C, P38221); Cardiolipin synthase (CRD1, YDL142C, Q07560); Lipase 5 (TGL5, YOR081C, Q12043); Lipase 4 (TGL4, YKR089C, P36165); Phosphatidylglycerophosphatase GEP4, mitochondrial (GEP4, YHR100C, P38812); Taz1p (N1NWI7); Cld1p (N1P9W4); Mitochondrial distribution and morphology protein 35 (MDM35, YKL053C-A, O60200); Mitochondrial distribution and morphology protein 10 (MDM10, YAL010C, P18409); Maintenance of mitochondrial morphology protein 1 (MMM1, YLL006W, P41800); Mitochondrial distribution and morphology protein 34 (MDM34, YGL219C, P53083); Phosphatidate cytidylyltransferase, mitochondrial (TAM41, YGR046W, P53230); Protein UPS1, mitochondrial (UPS1, YLR193C, Q05776); Lysophosphatidic acid:oleoyl-CoA acyltransferase 1 (LOA1, YPR139C, Q06508); Mitochondrial distribution and morphology protein 12 (MDM12, YOL009C, Q92328)

Metabolites
Coenzyme A; Glycerol 3-phosphate; Pyrophosphate; LPA(16:0/0:0); Cytidine triphosphate; Palmityl-CoA; Dihydroxyacetone phosphate; Cytidine monophosphate; NADPH; NADP; hexadec-2-enoyl-CoA; palmitoyl-CoA; hydron; water; phosphate; PA(16:0/16:1(9Z)); CL(10:0/12:0/20:1(11Z)/24:1(9Z)); 1-MLCL(0:0/16:0/16:0/16:0); 2-MLCL(10:0/12:0/20:1(11Z)/0:0); CDP-DG(10:0/12:0); CDP-DG(20:1(11Z)/24:1(9Z)); PA(10:0/12:0); PGP(16:0/16:0); PG(16:0/16:0); Glycerone phosphate

Reactions of these enzymes among the pathway's metabolites
1. PA(10:0/12:0) + Hydrogen Ion + Cytidine triphosphate => Pyrophosphate + CDP-DG(10:0/12:0); enzyme: Phosphatidate cytidylyltransferase (CDS1), Phosphatidate cytidylyltransferase, mitochondrial (TAM41)
2. CDP-DG(10:0/12:0) + Glycerol 3-phosphate => PGP(16:0/16:0) + Hydrogen Ion + Cytidine monophosphate; enzyme: CDP-diacylglycerol--glycerol-3-phosphate 3-phosphatidyltransferase (PGS1)
3. PGP(16:0/16:0) + water => phosphate + PG(16:0/16:0); enzyme: Phosphatidylglycerophosphatase GEP4, mitochondrial (GEP4)
4. PG(16:0/16:0) + CDP-DG(20:1(11Z)/24:1(9Z)) => Cytidine monophosphate + Hydrogen Ion + CL(10:0/12:0/20:1(11Z)/24:1(9Z)); enzyme: Cardiolipin synthase (CRD1)
5. CL(10:0/12:0/20:1(11Z)/24:1(9Z)) => 1-MLCL(0:0/16:0/16:0/16:0); enzyme: Cld1p (N1P9W4)
6. 2-MLCL(10:0/12:0/20:1(11Z)/0:0) => CL(10:0/12:0/20:1(11Z)/24:1(9Z)); enzyme: Taz1p (N1NWI7)

Pathway: Cardiolipin Biosynthesis CL(10:0/12:0/20:1(11Z)/24:1(9Z)) (PW003919)